One subsystem of AGORA2 Salmonella enterica subsp enterica serovar Typhimurium str STm3, a genome-scale metabolic model of Salmonella enterica subsp enterica serovar Typhimurium str STm3, version 2.01: 3 reactions and 2 genes.

1. 3-Hydroxy-OPC4-CoA :NAD+ Oxidoreductase
   3-Hydroxy-OPC4-CoA + NAD+ ⇌ 3-Oxo-OPC4-CoA + H+ + NADH  (cytosol)
   Genes: B573_RS31445 or B573_RS39180

2. 3-Hydroxy-OPC6-CoA:NAD+ Oxidoreductase
   3-Hydroxy-OPC6-CoA + NAD+ ⇌ 3-Oxo-OPC6-CoA + H+ + NADH  (cytosol)
   Genes: B573_RS31445 or B573_RS39180

3. 3-Hydroxy-OPC8-CoA:NAD+ Oxidoreductase
   3-Hydroxy-OPC8-CoA + NAD+ ⇌ 3-Oxo-OPC8-CoA + H+ + NADH  (cytosol)
   Genes: B573_RS31445 or B573_RS39180

Subsystem: Fatty acid biosynthesis